Generated by homology with MetaCyc database (JunGeng/Microbiota-D3): methylerythritol phosphate pathway I
Organism: Roseburia hominis
8 reactions and 9 genes.

reaction | equation | compartment | EC | gene rule | PMID
DXS-RXN: 1-deoxy-D-xylulose-5-phosphate synthase;1-deoxy-D-xylulose 5-phosphate synthase;1-deoxyxylulose-5-phosphate synthase | D-glyceraldehyde 3-phosphate + H+ + pyruvate -> CO2 + 1-deoxy-D-xylulose 5-phosphate | system | 2.2.1.7 | WP_014079373.1 or WP_014079915.1 or WP_014080936.1 | -
DXPREDISOM-RXN: 1-deoxy-D-xylulose 5-phosphate reductoisomerase;1-deoxy-D-ribulose 5-phosphate reductoisomerase | 2-C-methyl-D-erythritol 4-phosphate + NADP+ <-> 1-deoxy-D-xylulose 5-phosphate + NADPH + H+ | system | 1.1.1.267 | WP_044024637.1 | -
2.7.7.60-RXN: 2-C-methyl-D-erythritol 4-phosphate cytidylyltransferase;4-diphosphocytidyl-2C-methyl-D-erythritol synthase | 2-C-methyl-D-erythritol 4-phosphate + CTP + H+ -> 4-(cytidine 5'-diphospho)-2-C-methyl-D-erythritol + diphosphate | system | 2.7.7.60 | WP_014078747.1 | -
2.7.1.148-RXN: 4-(cytidine 5'-diphospho)-2-C-methyl-D-erythritol kinase;4-diphosphocytidyl-2-C-methyl-D-erythritol kinase | 4-(cytidine 5'-diphospho)-2-C-methyl-D-erythritol + ATP -> 2-phospho-4-(cytidine 5'-diphospho)-2-C-methyl-D-erythritol + ADP + H+ | system | 2.7.1.148 | WP_014080478.1 | -
RXN0-302: 2-C-methyl-D-erythritol 2,4-cyclodiphosphate synthase;2C-methyl-D-erythritol 2,4-cyclodiphosphate synthase | 2-phospho-4-(cytidine 5'-diphospho)-2-C-methyl-D-erythritol -> 2-C-methyl-D-erythritol-2,4-cyclodiphosphate + CMP | system | 4.6.1.12 | WP_044024678.1 | -
RXN-15878: 1-hydroxy-2-methyl-2-(E)-butenyl 4-diphosphate synthase | 2-C-methyl-D-erythritol-2,4-cyclodiphosphate + Reduced-flavodoxins -> (E)-4-hydroxy-3-methylbut-2-en-1-yl diphosphate + Oxidized-flavodoxins + H+ + H2O | system | 1.17.7.3 | WP_014079593.1 | -
ISPH2-RXN: isopentenyl-diphosphate:NAD(P)+ oxidoreductase | (E)-4-hydroxy-3-methylbut-2-en-1-yl diphosphate + 2 H+ + 2 Reduced-ferredoxins -> isopentenyl diphosphate + 2 Oxidized-ferredoxins + H2O | system | 1.17.7.4 | WP_014079828.1 | -
RXN0-884: dimethylallyl-diphosphate:NAD(P)+ oxidoreductase | (E)-4-hydroxy-3-methylbut-2-en-1-yl diphosphate + 2 H+ + 2 Reduced-ferredoxins -> dimethylallyl diphosphate + 2 Oxidized-ferredoxins + H2O | system | 1.17.7.4 | WP_014079828.1 | -